Glycerolipid metabolism in Prevotella nigrescens F0103
Subsystem of 702439.159 (emmamglass/PATHGENN), a genome-scale metabolic model of Prevotella nigrescens F0103. It holds 3 reactions and 7 genes.
The model file names no subsystems; reactions are grouped by the subsystem or pathway that their identifiers have in BiGG, VMH, KEGG or MetaCyc, so a group may be only a fragment of its pathway.
The model names genes by KEGG entries, such as fcm:BIW12_12800. These are probably homologs, not this organism's own genes.

reaction | equation | compartment | EC | gene rule | PMID
Phosphatidylglycerol:Membrane-Derived-Oligosaccharide-D-Glucose Glycerophosphotransferase | Diglucosyl-diacylglycerol + Phosphatidylglycerol ⇌ Glycerophosphoglycoglycerolipid + 1,2-Diacyl-sn-glycerol | cytosol | 2.7.8.20 | fcm:BIW12_12800 or emar:D1013_12115 or pswu:SY83_20815 | -
UDPglucose:1,2-diacylglycerol 3-D-glucosyltransferase | UDP-glucose + 1,2-Diacyl-sn-glycerol ⇌ Glcbeta1->3acyl2Gro + UDP | cytosol | 2.4.1.157, 2.4.1.336 | slw:BRW62_07200 or ocy:OSSY52_22400 | -
ATP:1,2-diacylglycerol 3-phosphotransferase | ATP + 1,2-Diacyl-sn-glycerol ⇌ ADP + H+ + 1,2-diacyl-sn-glycerol 3-phosphate | cytosol | 2.7.1.107 | pfus:ADJ77_02965 or bfb:VU15_04370 | -

Genes: fcm:BIW12_12800, emar:D1013_12115, pswu:SY83_20815, slw:BRW62_07200, ocy:OSSY52_22400, pfus:ADJ77_02965, bfb:VU15_04370